# Carbon fixation pathways in prokaryotes - Spiroplasma mirum ATCC 29335
KEGG pathway smir00720
Organism: Spiroplasma mirum ATCC 29335 (Prokaryotes > Bacteria > Mycoplasmatota > Spiroplasma)
The steps and any description are KEGG's general ones. This genome's genes are matched to them by orthology.
Class: Metabolism > Energy metabolism

[Phosphate acetyltransferase-acetate kinase pathway, acetyl-CoA => acetate (module M00579, complete in this genome)]
Step 1: Acetyl-CoA <=> Acetyl phosphate. Acetyl-CoA + Orthophosphate <=> CoA + Acetyl phosphate (R00230, EC 2.3.1.8). Catalysed by phosphate acetyltransferase: SMM_0940.
Step 2: Acetyl phosphate <=> Acetate. ATP + Acetate <=> ADP + Acetyl phosphate (R00315, EC 2.7.2.1). Catalysed by acetate kinase: ackA (SMM_0939).

[Further reactions]
  Formate + Tetrahydrofolate => 10-Formyltetrahydrofolate. Tetrahydrofolate + Formate + ATP <=> ADP + Orthophosphate + 10-Formyltetrahydrofolate (R00943, EC 6.3.4.3). Catalysed by formate--tetrahydrofolate ligase: fhs (SMM_0751).
  10-Formyltetrahydrofolate => 5,10-Methenyltetrahydrofolate. 5,10-Methenyltetrahydrofolate + H2O <=> 10-Formyltetrahydrofolate + H+ (R01655, EC 3.5.4.9). Catalysed by methylenetetrahydrofolate dehydrogenase (NADP+) / methenyltetrahydrofolate cyclohydrolase: folD (SMM_0752).
  5,10-Methenyltetrahydrofolate => 5,10-Methylenetetrahydrofolate. 5,10-Methylenetetrahydrofolate + NADP+ <=> 5,10-Methenyltetrahydrofolate + NADPH (R01220, EC 1.5.1.5). Catalysed by methylenetetrahydrofolate dehydrogenase (NADP+) / methenyltetrahydrofolate cyclohydrolase: folD.

[Modules complete in this genome]
  Phosphate acetyltransferase-acetate kinase pathway, acetyl-CoA => acetate (M00579)
